One subsystem of AGORA2 Streptococcus sanguinis SK150, a genome-scale metabolic model of Streptococcus sanguinis SK150, version 2.01: 4 reactions and 8 genes.

1. Adenine Phosphoribosyltransferase, EC 2.4.2.7, 2.4.2.8
   Adenine + 5-Phospho-alpha-D-ribose 1-diphosphate => AMP + Diphosphate  (cytosol)
   Genes: DQM63_RS06835 or HMPREF9383_RS05830
   Rhea 16612; KEGG R00190; MetaNetX MNXR95482

2. Guanine Phosphoribosyltransferase, EC 2.4.2.22, 2.4.2.7, 2.4.2.8
   Guanine + 5-Phospho-alpha-D-ribose 1-diphosphate => GMP + Diphosphate  (cytosol)
   Genes: HMPREF9383_RS10220
   Rhea 25427; KEGG R01229; MetaNetX MNXR100409

3. Hypoxanthine Phosphoribosyltransferase (Hypoxanthine), EC 2.4.2.8
   Hypoxanthine + 5-Phospho-alpha-D-ribose 1-diphosphate => IMP + Diphosphate  (cytosol)
   Genes: HMPREF9383_RS10220
   Rhea 17976; KEGG R01132; MetaNetX MNXR100752

4. uracil phosphoribosyltransferase, EC 2.4.2.9
   5-Phospho-alpha-D-ribose 1-diphosphate + uracil => Diphosphate + UMP  (cytosol)
   Genes: HMPREF9383_RS05495 and (WP_002908710.1 or WP_002894672.1 or HMPREF9383_RS07210 or HMPREF9383_RS05495 or WP_002901456.1)
   KEGG R00966; MetaNetX MNXR105142

Genes: DQM63_RS06835, HMPREF9383_RS05830, HMPREF9383_RS10220, HMPREF9383_RS05495, WP_002908710.1, WP_002894672.1, HMPREF9383_RS07210, WP_002901456.1

Subsystem: Nucleotide salvage pathway